A KEGG organism pathway
Organism: Lactococcus lactis subsp. cremoris MG1363 (Prokaryotes > Bacteria > Bacilli > Lactococcus)
Projected from a reference pathway through KEGG orthologs, so not all of it need apply to this organism.

Reaction sequence 1
(1) D-Glucose 1-phosphate => dTDP-glucose. dTTP + D-Glucose 1-phosphate <=> Diphosphate + dTDP-glucose (R02328, EC 2.7.7.24). Catalysed by glucose-1-phosphate thymidylyltransferase: rmlA (llmg_0206).
(2) dTDP-glucose => dTDP-4-oxo-6-deoxy-D-glucose. dTDP-glucose <=> dTDP-4-oxo-6-deoxy-D-glucose + H2O (R06513, EC 4.2.1.46). Catalysed by dTDP-glucose 4,6-dehydratase: rmlB (llmg_0209).
(3) dTDP-4-oxo-6-deoxy-D-glucose <=> dTDP-4-dehydro-beta-L-rhamnose (R06514, EC 5.1.3.13). Catalysed by dTDP-4-dehydrorhamnose 3,5-epimerase: rmlC (llmg_0207).
(4) dTDP-4-dehydro-beta-L-rhamnose => dTDP-L-rhamnose. dTDP-L-rhamnose + NADP+ <=> dTDP-4-dehydro-beta-L-rhamnose + NADPH + H+ (R02777, EC 1.1.1.133). Catalysed by dTDP-4-dehydrorhamnose reductase: rmlD (llmg_0210).

Compounds on the reference map, across all species
D-Glucose 1-phosphate; dTDP-4-dehydro-beta-L-rhamnose; dTDP-glucose; dTDP-6-deoxy-beta-L-talose; dTDP-L-rhamnose; dTDP-4-amino-4,6-dideoxy-D-glucose; dTDP-D-glucuronate; dTDP-3,4-dioxo-2,6-dideoxy-D-glucose; dTDP-D-fucose; dTDP-4-dimethylamino-4,6-dideoxy-5-C-methyl-D-allose; dTDP-4-oxo-5-C-methyl-L-rhamnose; dTDP-4-amino-4,6-dideoxy-5-C-methyl-D-allose; dTDP-4-oxo-6-deoxy-D-glucose; dTDP-3-oxo-6-deoxy-D-glucose; dTDP-3-oxo-4,6-dideoxy-D-glucose; dTDP-3-amino-3,4,6-trideoxy-D-glucose; dTDP-D-desosamine; dTDP-6-deoxy-D-allose; dTDP-3-methyl-4-oxo-2,6-dideoxy-L-allose; dTDP-L-mycarose; Maltol; dTDP-L-megosamine; dTDP-L-olivose; dTDP-L-oleandrose; dTDP-4-oxo-2,6-dideoxy-D-glucose; dTDP-3-amino-3,6-dideoxy-D-glucose; dTDP-4-oxo-6-deoxy-D-allose; dTDP-4-oxo-2,6-dideoxy-L-mannose; dTDP-4-oxo-2,6-dideoxy-D-allose; dTDP-D-mycaminose; dTDP-3-amino-2,3,6-trideoxy-4-keto-D-glucose; dTDP-5-dimethyl-L-lyxose; dTDP-3-oxo-2,6-dideoxy-D-glucose; dTDP-2,6-dideoxy-D-kanosamine; dTDP-D-angolosamine; dTDP-4-oxo-2,3,6-trideoxy-D-glucose; dTDP-4-amino-2,3,4,6-tetradeoxy-D-glucose; dTDP-D-forosamine; dTDP-3-methyl-4-oxo-2,6-dideoxy-D-glucose; dTDP-3-amino-3,6-dideoxy-alpha-D-galactopyranose; dTDP-3-dimethylamino-3,6-dideoxy-alpha-D-galactopyranose; dTDP-3-dehydro-6-deoxy-alpha-D-galactopyranose; dTDP-3-acetamido-3,6-dideoxy-alpha-D-galactopyranose; dTDP-alpha-D-fucofuranose; dTDP-3-O-methyl-4-oxo-2,6-dideoxy-L-mannose; dTDP-3-N,N-dimethylamino-2,3,6-trideoxy-4-keto-D-glucose; dTDP-3-N,N-dimethylamino-4-oxo-2,3,6-trideoxy-L-allose; dTDP-4-hydroxyamino-4,6-dideoxy-alpha-D-glucose; dTDP-4-deoxy-4-thio-alpha-D-digitoxose; dTDP-3-O-methyl-beta-L-rhamnose; dTDP-4-oxo-alpha-D-xylose; dTDP-4-oxo-2-deoxy-alpha-D-pentos-2-ene; dTDP-4-oxo-2-deoxy-beta-L-xylose; dTDP-4-amino-2,4-dideoxy-beta-L-xylose; dTDP-4-methylamino-2,4-dideoxy-beta-L-xylose; dTDP-4-ethylamino-3-O-methyl-2,4-dideoxy-L-threo-pentopyranose; dTDP-3-methyl-4-oxo-alpha-D-ribopyranose; dTDP-madurosamine

Name of this pathway: Polyketide sugar unit biosynthesis - Lactococcus lactis subsp. cremoris MG1363
KEGG pathway llm00523
Class: Metabolism > Metabolism of terpenoids and polyketides

Modules complete in this genome
  dTDP-L-Rha biosynthesis, Glc-1P => dTDP-L-Rha (M00793)
